Pathway: Sulfur metabolism - Chlamydia trachomatis IU824
KEGG pathway ctri00920
Organism: Chlamydia trachomatis IU824 (Prokaryotes > Bacteria > Chlamydiota > Chlamydia)
Projected from a reference pathway through KEGG orthologs, so not all of it need apply to this organism.
Class: Metabolism > Energy metabolism

Sulfur is an essential element for life and the metabolism of organic sulfur compounds plays an important role in the global sulfur cycle. Sulfur occurs in various oxidation states ranging from +6 in sulfate to -2 in sulfide (H2S). Sulfate reduction can occur in both an energy consuming assimilatory pathway and an energy producing dissimilatory pathway. The assimilatory pathway, which is found in a wide range of organisms, produces reduced sulfur compounds for the biosynthesis of S-containing amino acids and does not lead to direct excretion of sulfide. In the dissimilatory pathway, which is restricted to obligatory anaerobic bacterial and archaeal lineages, sulfate (or sulfur) is the terminal electron acceptor of the respiratory chain producing large quantities of inorganic sulfide. Both pathways start from the activation of sulfate by reaction with ATP to form adenylyl sulfate (APS). In the assimilatory pathway APS is converted to 3'-phosphoadenylyl sulfate (PAPS) and then reduced to sulfite, and sulfite is further reduced to sulfide by the assimilatory sulfite reductase. In the dissimilatory pathway APS is directly reduced to sulfite, and sulfite is further reduced to sulfide by the dissimilatory sulfite reductase. The capacity for oxidation of sulfur is quite widespread among bacteria and archaea, comprising phototrophs and chemolithoautotrophs. The SOX (sulfur-oxidation) system is a well-known sulfur oxidation pathway and is found in both photosynthetic and non-photosynthetic sulfur-oxidizing bacteria. Green sulfur bacteria and purple sulfur bacteria carry out anoxygenic photosynthesis with reduced sulfur compounds such as sulfide and elemental sulfur, as well as thiosulfate (in some species with the SOX system), as the electron donor for photoautotrophic growth. In some chemolithoautotrophic sulfur oxidizers (such as Thiobacillus denitrificans), it has been suggested that dissimilatory sulfur reduction enzymes operate in the reverse direction, forming a sulfur oxidation pathway from sulfite to APS and then to sulfate.

## Reactions
* Sulfite <=> Hydrogen sulfide. Hydrogen sulfide + 3 NADP+ + 3 H2O <=> Sulfite + 3 NADPH + 3 H+ (R00858, EC 1.8.1.2). Catalysed by sulfite reductase (NADPH) flavoprotein alpha-component: BN197_4411.
* 3'-Phosphoadenylyl sulfate => Adenylyl sulfate. 3'-Phosphoadenylyl sulfate + H2O <=> Adenylyl sulfate + Orthophosphate (R00508, EC 3.1.3.7). Catalysed by 3'(2'), 5'-bisphosphate nucleotidase: cysQ (BN197_7841).

## Compounds on the reference map, across all species
Acetate; Succinate; 3'-Phosphoadenylyl sulfate; Adenosine 3',5'-bisphosphate; Sulfate; L-Serine; Acetaldehyde; Sulfur; Sulfite; L-Cysteine; L-Homocysteine; Adenylyl sulfate; Taurine; L-Homoserine; Hydrogen sulfide; Thiosulfate; Methanethiol; Dimethyl sulfide; O-Acetyl-L-serine; O-Succinyl-L-homoserine; Trithionate; Tetrathionate; 2-(Methylthio)ethanesulfonate; S,S-Dimethyl-beta-propiothetin; 3-(Methylthio)propanoate; Dimethyl sulfone; Dimethyl sulfoxide; Methanesulfonic acid; Alkanesulfonate; S-Sulfanylglutathione; Polysulfide; 3-(Methylthio)propanoyl-CoA; 3-(Methylthio)acryloyl-CoA; Protein-trisulfide

## Related pathways
* Glycine, serine and threonine metabolism; Cysteine and methionine metabolism; Methane metabolism; Other carbon fixation pathways
